CG (cumbof/muODE): pyrimidine deoxyribonucleotides de novo biosynthesis II
Organism: an organism or community that the file does not name
17 reactions and 3 genes.

1. ATP:2'-deoxy-5-hydroxymethylcytidine-5'-diphosphate phosphotransferase (rxn00107_c0), EC 2.7.4.6
   ATP + 2'-Deoxy-5-hydroxymethylcytidine-5'-diphosphate <-> ADP + 2'-Deoxy-5-hydroxymethylcytidine-5'-triphosphate  (cytosol)
   Genes: CP102272_1_4751

2. ATP:UDP phosphotransferase (rxn00117_c0), EC 2.7.4.6
   ATP + UDP <-> ADP + UTP  (cytosol)
   Genes: CP102272_1_4751

3. Anaerobic Uridine desoxribonucleotide-triphosphate reductase (rxn90016_c0), EC 1.1.98.6
   H+ + Formate + UTP -> H2O + CO2 + dUTP  (cytosol)
   Genes: CP102272_1_4222

4. ATP:dUDP phosphotransferase (rxn01678_c0), EC 2.7.4.6
   ATP + dUDP <-> ADP + dUTP  (cytosol)
   Genes: CP102272_1_4751

5. ATP:GDP phosphotransferase (rxn00237_c0), EC 2.7.4.6
   ATP + GDP <-> ADP + GTP  (cytosol)
   Genes: CP102272_1_4751

6. ATP:nucleoside-diphosphate phosphotransferase (rxn00238_c0), EC 2.7.4.6
   ATP + NDP <-> ADP + NTP  (cytosol)
   Genes: CP102272_1_4751

7. ATP:CDP phosphotransferase (rxn00409_c0), EC 2.7.4.6
   ATP + CDP <-> ADP + CTP  (cytosol)
   Genes: CP102272_1_4751

8. Anaerobic Cytosine desoxribonucleotide-triphosphate reductase (rxn90014_c0), EC 1.1.98.6
   H+ + Formate + CTP -> H2O + CO2 + dCTP  (cytosol)
   Genes: CP102272_1_4222

9. ATP:dCDP phosphotransferase (rxn01673_c0), EC 2.7.4.6
   ATP + dCDP <-> ADP + dCTP  (cytosol)
   Genes: CP102272_1_4751

10. ATP:IDP phosphotransferase (rxn00515_c0), EC 2.7.4.6
   ATP + IDP <-> ADP + ITP  (cytosol)
   Genes: CP102272_1_4751

11. ATP:dADP phosphotransferase (rxn00839_c0), EC 2.7.4.6
   ATP + dADP <-> ADP + dATP  (cytosol)
   Genes: CP102272_1_4751

12. ATP:dGDP phosphotransferase (rxn01353_c0), EC 2.7.4.6
   ATP + dGDP <-> ADP + dGTP  (cytosol)
   Genes: CP102272_1_4751

13. ATP:dTDP phosphotransferase (rxn01512_c0), EC 2.7.4.6
   ATP + dTDP <-> ADP + TTP  (cytosol)
   Genes: CP102272_1_4751

14. ATP:dIDP phosphotransferase (rxn02517_c0), EC 2.7.4.6
   ATP + dIDP <-> ADP + dITP  (cytosol)
   Genes: CP102272_1_4751

15. ATP:deoxynucleoside-phosphate phosphotransferase (rxn06630_c0), EC 2.7.4.25, 2.7.4.14, 2.7.4.13
   ATP + Deoxynucleoside phosphate <-> ADP + Deoxynucleoside diphosphate  (cytosol)
   Genes: CP102272_1_2728

16. Anaerobic Adenosine desoxribonucleotide-triphosphate reductase (rxn90013_c0), EC 1.1.98.6
   H+ + ATP + Formate -> H2O + CO2 + dATP  (cytosol)
   Genes: CP102272_1_4222

17. Anaerobic Guanine desoxribonucleotide-triphosphate reductase (rxn90015_c0), EC 1.1.98.6
   H+ + Formate + GTP -> H2O + CO2 + dGTP  (cytosol)
   Genes: CP102272_1_4222

Genes: CP102272_1_4751, CP102272_1_2728, CP102272_1_4222